One subsystem of AGORA2 Escherichia coli TA206, a genome-scale metabolic model of Escherichia coli TA206, version 2.01: 3 reactions.

1. 7-alpha-hydroxysteroid dehydrogenase
   Cholate + Nicotinamide adenine dinucleotide <=> 3alpha,12alpha-Dihydroxy-7-oxo-5beta-cholanate + proton + Nicotinamide adenine dinucleotide - reduced  (cytosol)

2. 7-alpha hydroxysteroid dehydrogenase, NAD+ dependent, cholate specific, periplasmatic
   Cholate [periplasm] + Nicotinamide adenine dinucleotide [cytosol] <=> 3alpha,12alpha-Dihydroxy-7-oxo-5beta-cholanate [periplasm] + proton [cytosol] + Nicotinamide adenine dinucleotide - reduced [cytosol]

3. 7-alpha hydroxysteroid dehydrogenase, NAD+ dependent, chenodeoxycholate specific, periplasmatic
   chenodeoxycholate [periplasm] + Nicotinamide adenine dinucleotide [cytosol] <=> 7-Dehydrochenodeoxycholate [periplasm] + proton [cytosol] + Nicotinamide adenine dinucleotide - reduced [cytosol]

Subsystem: Bile acid metabolism